One subsystem of GCF_009876425.1 (pascalaldo/bigg_models_data), a genome-scale metabolic model of an organism or community that the file does not name: 6 reactions and 5 genes.
The model file names no subsystems; reactions are grouped by the subsystem or pathway that their identifiers have in BiGG, VMH, KEGG or MetaCyc, so a group may be only a fragment of its pathway.

1. Folate reductase, EC 1.5.1.3
   Folate + NADPH + H+ → 7,8-Dihydrofolate + NADP+  (cytosol)
   Genes: CLOINNGCF_009876425_05350
   Rhea 31103, 31104; KEGG R02236; MetaNetX MNXR97400

2. Formate-tetrahydrofolate ligase, EC 6.3.4.3
   ATP + Formate + 5,6,7,8-Tetrahydrofolate → 10-Formyltetrahydrofolate + ADP + Phosphate  (cytosol)
   Genes: CLOINNGCF_009876425_06230 or CLOINNGCF_009876425_11260
   Rhea 20221, 20222; KEGG R00943; MetaNetX MNXR99672

3. Methenyltetrahydrofolate cyclohydrolase, EC 1.5.1.15, 3.5.4.9
   H2O + 5,10-Methenyltetrahydrofolate ⇌ 10-Formyltetrahydrofolate + H+  (cytosol)
   Genes: CLOINNGCF_009876425_06230 or CLOINNGCF_009876425_11260
   Rhea 23700, 23701; KEGG R01655; MetaNetX MNXR101748

4. Glycolaldehyde dehydrogenase, EC 1.2.1.21
   Glycolaldehyde + H2O + NAD+ → Glycolate + 2 H+ + NADH  (cytosol)
   Genes: CLOINNGCF_009876425_19695
   Rhea 20001, 20002; KEGG R01333; MetaNetX MNXR100060

5. Methylenetetrahydrofolate dehydrogenase (NADP), EC 1.5.1.5
   5,10-Methylenetetrahydrofolate + NADP+ ⇌ 5,10-Methenyltetrahydrofolate + NADPH  (cytosol)
   Genes: CLOINNGCF_009876425_06230
   Rhea 22812, 22813; KEGG R01220; MetaNetX MNXR101749

6. 5 10 methylenetetrahydrofolatereductase  NADPH, EC 1.5.1.20
   2 H+ + 5,10-Methylenetetrahydrofolate + NADPH → 5-Methyltetrahydrofolate + NADP+  (cytosol)
   Genes: CLOINNGCF_009876425_01735
   Rhea 19817, 19818; KEGG R01224; MetaNetX MNXR101752

Genes: CLOINNGCF_009876425_05350, CLOINNGCF_009876425_06230, CLOINNGCF_009876425_11260, CLOINNGCF_009876425_19695, CLOINNGCF_009876425_01735

Subsystem: Folate Metabolism